One subsystem of KBase model GCF_000248095.2, a genome-scale metabolic model of Limosilactobacillus mucosae LM1: 10 reactions and 14 genes.
The model file names no subsystems; reactions are grouped by the subsystem or pathway that their identifiers have in BiGG, VMH, KEGG or MetaCyc, so a group may be only a fragment of its pathway.

1. Succinate-semialdehyde:NAD+ oxidoreductase, EC 1.2.1.16, 1.2.1.24
   H2O + NAD + 4-Oxobutanoate -> NADH + Succinate + 2 H+  (cytosol)
   Genes: LBLM1_RS04690

2. L-aspartate:L-glutamine amido-ligase (AMP-forming), EC 6.3.5.4
   H2O + ATP + L-Aspartate + L-Glutamine -> PPi + AMP + L-Glutamate + 2 H+ + L-Asparagine  (cytosol)
   Genes: LBLM1_RS01985

3. L-glutamine:D-fructose-6-phosphate isomerase (deaminating), EC 2.6.1.16
   L-Glutamine + D-fructose-6-phosphate <-> L-Glutamate + D-Glucosamine phosphate  (cytosol)
   Genes: LBLM1_RS08995

4. L-Glutamate:ammonia ligase (ADP-forming), EC 6.3.1.2
   ATP + NH3 + L-Glutamate -> ADP + Phosphate + L-Glutamine + H+  (cytosol)
   Genes: LBLM1_RS03230

5. L-Aspartate:2-oxoglutarate aminotransferase, EC 2.6.1.1
   2-Oxoglutarate + L-Aspartate <-> L-Glutamate + Oxaloacetate  (cytosol)
   Genes: LBLM1_RS03555 and LBLM1_RS10485 and LBLM1_RS06320 and LBLM1_RS06230 and LBLM1_RS09335

6. L-Asparagine amidohydrolase, EC 3.5.1.1, 3.5.1.38
   H2O + L-Asparagine -> NH3 + L-Aspartate  (cytosol)
   Genes: LBLM1_RS05290

7. L-Aspartate:ammonia ligase (AMP-forming), EC 6.3.1.1, 6.3.5.4
   ATP + NH3 + L-Aspartate -> PPi + AMP + 2 H+ + L-Asparagine  (cytosol)
   Genes: LBLM1_RS04670

8. L-Citrulline:L-aspartate ligase (AMP-forming), EC 6.3.4.5
   ATP + L-Aspartate + Citrulline <-> PPi + AMP + 2 H+ + L-Argininosuccinate  (cytosol)
   Genes: LBLM1_RS10680

9. 2-(Nomega-L-arginino)succinate arginine-lyase (fumarate-forming), EC 4.3.2.1
   L-Argininosuccinate <-> L-Arginine + Fumarate  (cytosol)
   Genes: LBLM1_RS10685

10. L-Aspartate ammonia-lyase, EC 3.5.1.38, 4.3.1.1
   L-Aspartate <-> NH3 + Fumarate  (cytosol)
   Genes: LBLM1_RS05310

Genes: LBLM1_RS01985, LBLM1_RS10685, LBLM1_RS04670, LBLM1_RS08995, LBLM1_RS04690, LBLM1_RS03230, LBLM1_RS03555, LBLM1_RS10485, LBLM1_RS06320, LBLM1_RS06230, LBLM1_RS09335, LBLM1_RS10680, LBLM1_RS05290, LBLM1_RS05310

Subsystem: Alanine, aspartate and glutamate metabolism